A KEGG organism pathway
Organism: Arthrobacter sp. MN05-02 (Prokaryotes > Bacteria > Actinomycetota > Arthrobacter)
The steps and any description are KEGG's general ones. This genome's genes are matched to them by orthology.
Only part of this genome's gene assignments is listed here.

## Genes
  ku (MN0502_00410): DNA end-binding protein Ku [K10979]

This pathway is Non-homologous end-joining - Arthrobacter sp. MN05-02.
KEGG pathway artm03450
Class: Genetic Information Processing > Replication and repair
